Cardiolipin Biosynthesis CL(i-14:0/i-12:0/a-17:0/i-16:0)[rac] (SMP0555151)

Organism: Bos taurus
Category: Metabolite Pathway / Metabolic
Propagated by homology from SMP0377266

Description
Cardiolipin (CL) is an important component of the inner mitochondrial membrane where it constitutes about 20% of the total lipid composition. It is essential for the optimal function of numerous enzymes that are involved in mitochondrial energy metabolism (Wikipedia). Cardiolipin biosynthesis occurs mainly in the mitochondria, but there also exists an alternative synthesis route for CDP-diacylglycerol that takes place in the endoplasmic reticulum. This second route may supplement this pathway. All membrane-localized enzymes are coloured dark green in the image. First, dihydroxyacetone phosphate (or glycerone phosphate) from glycolysis is used by the cytosolic enzyme glycerol-3-phosphate dehydrogenase [NAD(+)] to synthesize sn-glycerol 3-phosphate. Second, the mitochondrial outer membrane enzyme glycerol-3-phosphate acyltransferase esterifies an acyl-group to the sn-1 position of sn-glycerol 3-phosphate to form 1-acyl-sn-glycerol 3-phosphate (lysophosphatidic acid or LPA). Third, the enzyme 1-acyl-sn-glycerol-3-phosphate acyltransferase converts LPA into phosphatidic acid (PA or 1,2-diacyl-sn-glycerol 3-phosphate) by esterifying an acyl-group to the sn-2 position of the glycerol backbone. PA is then transferred to the inner mitochondrial membrane to continue cardiolipin synthesis. Fourth, magnesium-dependent phosphatidate cytidylyltransferase catalyzes the conversion of PA into CDP-diacylglycerol. Fifth, CDP-diacylglycerol--glycerol-3-phosphate 3-phosphatidyltransferase synthesizes phosphatidylglycerophosphate (PGP). Sixth, phosphatidylglycerophosphatase and protein-tyrosine phosphatase dephosphorylates PGP to form phosphatidylglycerol (PG). Last, cardiolipin synthase catalyzes the synthesis of cardiolipin by transferring a phosphatidyl group from a second CDP-diacylglycerol to PG. It requires a divalent metal cation cofactor.

Reactions among these elements
1. Dihydroxyacetone phosphate + NADH => Glycerol 3-phosphate + NAD; enzyme: Glycerol-3-phosphate dehydrogenase [NAD(+)], cytoplasmic (GPD1)
2. Isotetradecanoyl-CoA + Glycerol 3-phosphate => Coenzyme A + LysoPA(i-14:0/0:0); enzyme: Glycerol-3-phosphate acyltransferase
3. LysoPA(i-14:0/0:0) + Isododecanoyl-CoA => PA(i-14:0/i-12:0) + Coenzyme A; enzyme: 1-Acyl-sn-glycerol-3-phosphate acyltransferase epsilon
4. Cytidine triphosphate + PA(i-14:0/i-12:0) => Pyrophosphate + CDP-DG(i-14:0/i-12:0); enzyme: Phosphatidate cytidylyltransferase 2
5. CDP-DG(i-14:0/i-12:0) + Glycerol 3-phosphate => PGP(i-14:0/i-12:0) + Cytidine monophosphate; enzyme: CDP-diacylglycerol--glycerol-3-phosphate 3-phosphatidyltransferase, mitochondrial

Proteins
Glycerol-3-phosphate dehydrogenase [NAD(+)], cytoplasmic (GPD1, Q5EA88); Glycerol-3-phosphate dehydrogenase [NAD(+)], cytoplasmic (GPD1, Q2HJE6); Phosphatidate cytidylyltransferase 2 (CDS2, A0JNC1); CDP-diacylglycerol--glycerol-3-phosphate 3-phosphatidyltransferase, mitochondrial (PGS1, Q2KJ28); Glycerol-3-phosphate acyltransferase; 1-Acyl-sn-glycerol-3-phosphate acyltransferase epsilon; Phosphatidylglycerophosphatase and protein-tyrosine phosphatase 1; Cardiolipin synthase

Genes in the diagram
GPAM, AGPAT4, PTPMT1, CRLS1

Metabolites
CDP-DG(a-17:0/i-16:0); CDP-DG(i-14:0/i-12:0); Coenzyme A; Cytidine monophosphate; Cytidine triphosphate; Dihydroxyacetone phosphate; Glycerol 3-phosphate; Hydrogen Ion; Isododecanoyl-CoA; Isotetradecanoyl-CoA; LysoPA(i-14:0/0:0); NAD; NADH; PA(i-14:0/i-12:0); PG(16:0/16:0); PGP(i-14:0/i-12:0); Phosphate; Pyrophosphate; Water

References
PMID 16305752, PMID 16276094, PMID 19393038